BiGGr 562_61488: Alternate Carbon Metabolism
Organism: Escherichia coli (genome 562.61488)
208 reactions and 181 genes.
The model file names no subsystems; reactions are grouped by the subsystem or pathway that their identifiers have in BiGG, VMH, KEGG or MetaCyc, so a group may be only a fragment of its pathway.

1. phosphopentomutase (PPM), EC 5.4.2, 5.4.2.2, 5.4.2.7
   alpha-D-ribose 1-phosphate(2-) ⇌ D-ribofuranose 5-phosphate(2-)  (cytosol)
   Genes: EEGBOGML_00733

2. ribose 5-phosphate phosphatase (R5PP)
   H2O + D-ribofuranose 5-phosphate(2-) → phosphate + D-ribofuranose  (cytosol)
   Genes: EEGBOGML_01601 or EEGBOGML_03810 or EEGBOGML_01451 or EEGBOGML_03414 or EEGBOGML_00006

3. ribokinase (RBK), EC 2.7.1.15
   ATP(4-) + D-ribofuranose → ADP(3-) + hydron + D-ribofuranose 5-phosphate(2-)  (cytosol)
   Genes: EEGBOGML_00029

4. Propionate kinase (PPAKr), EC 2.7.2.15
   ADP(3-) + propanoyl phosphate(2-) ⇌ ATP(4-) + propionate  (cytosol)
   Genes: EEGBOGML_04396

5. xylulokinase (XYLK), EC 2.7.1.17
   ATP(4-) + D-xylulose → ADP(3-) + hydron + D-xylulose 5-phosphate(2-)  (cytosol)
   Genes: EEGBOGML_00819

6. galactokinase (GALKr), EC 2.7.1.6
   ATP(4-) + alpha-D-galactose ⇌ ADP(3-) + alpha-D-galactose 1-phosphate(2-) + hydron  (cytosol)
   Genes: EEGBOGML_01533

7. UDPglucose--hexose-1-phosphate uridylyltransferase (UGLT), EC 2.7.7.12
   alpha-D-galactose 1-phosphate(2-) + UDP-alpha-D-glucose(2-) ⇌ D-glucopyranose 1-phosphate(2-) + UDP-alpha-D-galactose(2-)  (cytosol)
   Genes: EEGBOGML_01534

8. phosphoglucomutase (PGMT), EC 5.4.2.2, 5.4.2.5, 5.4.2.8
   D-glucopyranose 1-phosphate(2-) ⇌ D-glucopyranose 6-phosphate(2-)  (cytosol)
   Genes: EEGBOGML_03810 or EEGBOGML_01464 or EEGBOGML_02719

9. alpha,alpha-trehalose-phosphate synthase (UDP-forming) (TRE6PS), EC 2.4.1.15
   D-glucopyranose 6-phosphate(2-) + UDP-alpha-D-glucose(2-) → hydron + alpha,alpha-trehalose 6-phosphate(2-) + UDP(3-)  (cytosol)
   Genes: EEGBOGML_02077

10. Cinnamate dioxygenase (CINNDO), EC 1.14.12.19
   trans-cinnamate + hydron + NADH(2-) + dioxygen → (E)-3-[(5S,6R)-5,6-dihydroxycyclohexa-1,3-dienyl]acrylate + NAD(1-)  (cytosol)
   Genes: EEGBOGML_03656 and EEGBOGML_03652 and EEGBOGML_03654 and EEGBOGML_03653

11. 2,3-dihydroxycinnamate dehydrogenase (DHCIND), EC 1.3.1.87
   (E)-3-[(5S,6R)-5,6-dihydroxycyclohexa-1,3-dienyl]acrylate + NAD(1-) → trans-caffeate + hydron + NADH(2-)  (cytosol)
   Genes: EEGBOGML_03655

12. 2,3-dihydroxycinnamate 1,2-dioxygenase (DHCINDO), EC 1.13.11.16
   trans-caffeate + dioxygen → hydron + 2-hydroxy-6-oxonona-2,4,7-trienedioate  (cytosol)
   Genes: EEGBOGML_01111

13. lacaldehyde reductase (S-propane-1,2-diol forming) (LCARS), EC 1.1.1.77
   hydron + (S)-lactaldehyde + NADH(2-) ⇌ (S)-propane-1,2-diol + NAD(1-)  (cytosol)
   Genes: EEGBOGML_03951

14. aldehyde dehydrogenase (butanal, NAD) (ALDD4)
   butanal + H2O + NAD(1-) → butyrate + 2 hydron + NADH(2-)  (cytosol)

15. Acetyl-CoA:butyrate-CoA transferase (BUTCT), EC 2.8.3.8
   acetyl-CoA(4-) + butyrate → acetate + butyryl-CoA(4-)  (cytosol)
   Genes: EEGBOGML_03340 and EEGBOGML_03339

16. alcohol dehydrogenase (glycerol) (ALCD19), EC 1.1.1.21, 1.1.1.72
   D-glyceraldehyde + hydron + NADH(2-) ⇌ glycerol + NAD(1-)  (cytosol)
   Genes: EEGBOGML_02592 or EEGBOGML_02838

17. glycerol kinase (GLYK), EC 2.7.1.30
   ATP(4-) + glycerol → ADP(3-) + sn-glycerol 3-phosphate(2-) + hydron  (cytosol)
   Genes: EEGBOGML_00215

18. glycerol-3-phosphatase (G3PT), EC 3.1.3.2, 3.1.3.21
   sn-glycerol 3-phosphate(2-) + H2O → glycerol + phosphate  (cytosol)
   Genes: EEGBOGML_01601 or EEGBOGML_01451

19. Glycerol dehydrogenase (GLYCDx), EC 1.1.1.6
   glycerol + NAD(1-) → dihydroxyacetone + hydron + NADH(2-)  (cytosol)
   Genes: EEGBOGML_00238

20. Dihydroxyacetone phosphotransferase (DHAPT), EC 2.7.1.121
   dihydroxyacetone + phosphonatoenolpyruvate → glycerone phosphate(2-) + pyruvate  (cytosol)
   Genes: EEGBOGML_02878 and EEGBOGML_02880 and EEGBOGML_03529 and EEGBOGML_03528 and EEGBOGML_02879

21. Rhamnulose-1-phosphate aldolase (RMPA), EC 4.1.2.19
   L-rhamnulose 1-phosphate(2-) ⇌ glycerone phosphate(2-) + (S)-lactaldehyde  (cytosol)
   Genes: EEGBOGML_00190

22. Tagatose-bisphosphate aldolase (TGBPA), EC 4.1.2.40
   D-tagatofuranose 1,6-bisphosphate(4-) ⇌ glycerone phosphate(2-) + glyceraldehyde 3-phosphate(2-)  (cytosol)
   Genes: (EEGBOGML_04412 and EEGBOGML_04419) or (EEGBOGML_01768 and EEGBOGML_01767)

23. glycerol-3-phosphate dehydrogenase (NADP) (G3PD2), EC 1.1.1.94
   sn-glycerol 3-phosphate(2-) + NADP(3-) ⇌ glycerone phosphate(2-) + hydron + NADPH(4-)  (cytosol)
   Genes: EEGBOGML_04922

24. L-fuculose 1-phosphate aldolase (FCLPA), EC 4.1.2.17
   L-fuculose 1-phosphate(2-) ⇌ glycerone phosphate(2-) + (S)-lactaldehyde  (cytosol)
   Genes: EEGBOGML_03758 or EEGBOGML_03952

25. alkaline phosphatase (ALKP), EC 3.1.3, 3.1.3.1, 3.1.3.2
   glycerone phosphate(2-) + H2O → dihydroxyacetone + phosphate  (cytosol)
   Genes: EEGBOGML_03810

26. lactaldehyde dehydrogenase (LCADi), EC 1.2.1.22
   H2O + (S)-lactaldehyde + NAD(1-) → 2 hydron + (S)-lactate + NADH(2-)  (cytosol)
   Genes: EEGBOGML_02655

27. sorbitol-6-phosphate dehydrogenase (SBTPD), EC 1.1.1.140
   NAD(1-) + D-glucitol 6-phosphate(2-) ⇌ beta-D-fructofuranose 6-phosphate(2-) + hydron + NADH(2-)  (cytosol)
   Genes: EEGBOGML_03795

28. mannose-6-phosphate isomerase (MAN6PI), EC 5.3.1.8
   alpha-D-mannose 6-phosphate(2-) ⇌ beta-D-fructofuranose 6-phosphate(2-)  (cytosol)
   Genes: EEGBOGML_02415

29. mannitol-1-phosphate 5-dehydrogenase (M1PD), EC 1.1.1.17
   D-mannitol 1-phosphate(2-) + NAD(1-) ⇌ beta-D-fructofuranose 6-phosphate(2-) + hydron + NADH(2-)  (cytosol)
   Genes: EEGBOGML_04910

30. D-fructose 6-phosphate phosphatase (F6PP)
   beta-D-fructofuranose 6-phosphate(2-) + H2O → beta-D-fructofuranose + phosphate  (cytosol)
   Genes: EEGBOGML_01601 or EEGBOGML_00006 or EEGBOGML_03810 or EEGBOGML_03414 or EEGBOGML_00102

31. hexokinase (D-fructose:ATP) (HEX7), EC 2.7.1.1, 2.7.1.4
   ATP(4-) + beta-D-fructofuranose → ADP(3-) + beta-D-fructofuranose 6-phosphate(2-) + hydron  (cytosol)
   Genes: EEGBOGML_01150

32. Allulose 6-phosphate epimerase (ALLULPE), EC 5.1.3, 5.1.3.-
   D-psicose 6-phosphate(2-) ⇌ beta-D-fructofuranose 6-phosphate(2-)  (cytosol)
   Genes: EEGBOGML_00402

33. Galactitol-1-phosphate dehydrogenase (GLTPD), EC 1.1.1.251, 1.1.1.
   galactitol 1-phosphate(2-) + NAD(1-) ⇌ hydron + NADH(2-) + D-tagatopyranose 1-phosphate(2-)  (cytosol)
   Genes: EEGBOGML_01774

34. Mannonate oxidoreductase (MANAO), EC 1.1.1.57
   D-mannonate + NAD(1-) ⇌ D-fructofuranuronate + hydron + NADH(2-)  (cytosol)
   Genes: EEGBOGML_02469 and EEGBOGML_04285

35. glucuronate isomerase (D-glucuronate) (GUI1), EC 5.3.1.12
   D-glucopyranuronate ⇌ D-fructofuranuronate  (cytosol)
   Genes: EEGBOGML_04371

36. tagaturonate reductase (TAGURr), EC 1.1.1.58
   D-altronate + NAD(1-) ⇌ hydron + NADH(2-) + D-tagaturonate  (cytosol)
   Genes: EEGBOGML_02441

37. 2-dehydro-L-gulonate reductase (NADH) (2DGULRx)
   2-dehydro-L-idonate + hydron + NADH(2-) → L-idonate + NAD(1-)  (cytosol)
   Genes: EEGBOGML_04860

38. L-idonate 5-dehydrogenase (IDOND), EC 1.1.1.264, 1.1.1.366
   5-dehydro-D-gluconate + hydron + NADH(2-) ⇌ L-idonate + NAD(1-)  (cytosol)
   Genes: GAP

39. 2,3-dihydroxyphenylpropionate dehydrogenase (DHPPD), EC 1.3.1.87
   3-(cis-5,6-dihydroxycyclohexa-1,3-dienyl)propanoate + NAD(1-) → 3-(2,3-dihydroxyphenyl)propanoate + hydron + NADH(2-)  (cytosol)
   Genes: EEGBOGML_03655

40. 2,3-dihydroxypheylpropionate 1,2-dioxygenase (HPPPNDO), EC 1.13.11.16
   3-(2,3-dihydroxyphenyl)propanoate + dioxygen → hydron + 2-hydroxy-6-oxonona-2,4-dienedioate  (cytosol)
   Genes: EEGBOGML_01111

41. 2,5-diketo-D-gluconate reductase (NADPH) (DKGLCNR2y), EC 1.1.1, 1.1.1.215
   2,5-didehydro-D-gluconate + hydron + NADPH(4-) → 5-dehydro-D-gluconate + NADP(3-)  (cytosol)
   Genes: EEGBOGML_04860

42. 5-keto-D-gluconate 5-reductase (5DKGR)
   D-gluconate + NAD(1-) ⇌ 5-dehydro-D-gluconate + hydron + NADH(2-)  (cytosol)
   Genes: EEGBOGML_04001

43. L-indonate 5-dehydrogenase (NADP) (IDOND2), EC 1.1.1.264
   5-dehydro-D-gluconate + hydron + NADPH(4-) → L-idonate + NADP(3-)  (cytosol)
   Genes: GAP

44. aldehyde dehydrogenase (acetaldehyde, NADP) (ALDD2y), EC 1.2.1.-, 1.2.1.4, 1.2.1.5
   acetaldehyde + H2O + NADP(3-) → acetate + 2 hydron + NADPH(4-)  (cytosol)
   Genes: EEGBOGML_04901 or EEGBOGML_04279 or EEGBOGML_04273 or EEGBOGML_01271 or EEGBOGML_00585

45. 2-dehydro-L-gulonate reductase (NADPH) (2DGULRy)
   2-dehydro-L-idonate + hydron + NADPH(4-) → L-idonate + NADP(3-)  (cytosol)
   Genes: EEGBOGML_04860

46. gamma-glutamyl-gamma aminobutyric acid dehydrogenase (GGGABADr), EC 1.2.1.-
   gamma-glutamyl-gamma-aminobutyraldehyde + H2O + NADP(3-) ⇌ 4-(L-gamma-glutamylamino)butanoate + 2 hydron + NADPH(4-)  (cytosol)
   Genes: EEGBOGML_02731

47. gamma-glutamyl-gamma-aminobutyric acid hydrolase (GGGABAH), EC 3.5.1.94
   4-(L-gamma-glutamylamino)butanoate + H2O → gamma-aminobutyric acid + L-glutamate(1-)  (cytosol)
   Genes: EEGBOGML_02733

48. gamma glutamyl putrescine synthase (GGPTRCS), EC 6.3.1.11
   ATP(4-) + L-glutamate(1-) + 1,4-butanediammonium → ADP(3-) + gamma-L-glutamylputrescinium(1+) + hydron + phosphate  (cytosol)
   Genes: EEGBOGML_02734

49. gamma glutamyl putrescine oxidase (GGPTRCO)
   gamma-L-glutamylputrescinium(1+) + H2O + dioxygen → gamma-glutamyl-gamma-aminobutyraldehyde + hydrogen peroxide + ammonium  (cytosol)
   Genes: EEGBOGML_02730

50. Hydroxypyruvate reductase (NADPH) (HPYRRy), EC 1.1.1, 1.1.1.79, 1.1.1.81
   hydron + 3-hydroxypyruvate + NADPH(4-) → D-glycerate + NADP(3-)  (cytosol)
   Genes: EEGBOGML_03034 or EEGBOGML_04860

51. aldehyde dehydrogenase (propanal, NADP) (ALDD3y)
   H2O + NADP(3-) + propanal → 2 hydron + NADPH(4-) + propionate  (cytosol)
   Genes: EEGBOGML_04901 or EEGBOGML_00585 or EEGBOGML_04279

52. 3-keto-L-gulonate 6-phosphate decarboxylase (KG6PDC), EC 4.1.1.85
   3-dehydro-L-gulonate 6-phosphate + hydron → CO2 + L-xylulose 5-phosphate(2-)  (cytosol)
   Genes: EEGBOGML_00521 or EEGBOGML_04891

53. L-xylulose 5-phosphate 3-epimerase (X5PL3E), EC 5.-.-.-, 5.1.3.22
   L-xylulose 5-phosphate(2-) → L-ribulose 5-phosphate(2-)  (cytosol)
   Genes: EEGBOGML_00522 or EEGBOGML_04892

54. L-ribulose-phosphate 4-epimerase (RBP4E), EC 5.1.3.4
   L-ribulose 5-phosphate(2-) ⇌ D-xylulose 5-phosphate(2-)  (cytosol)
   Genes: EEGBOGML_00817 or EEGBOGML_00523 or EEGBOGML_04893

55. 2,3 dioxo-L-gulonate reductase (DOGULNR), EC 1.1.1.130
   2,3-diketogulonate + hydron + NADH(2-) → 3-dehydro-L-gulonate + NAD(1-)  (cytosol)
   Genes: EEGBOGML_04885

56. 3-keto-L-gulonate kinase (3KGK), EC 2.7.1.53
   3-dehydro-L-gulonate + ATP(4-) → 3-dehydro-L-gulonate 6-phosphate + ADP(3-) + hydron  (cytosol)
   Genes: EEGBOGML_04890

57. 2,5-diketo-D-gluconate reductase (DKGLCNR1)
   2,5-didehydro-D-gluconate + hydron + NADPH(4-) → 2-dehydro-L-idonate + NADP(3-)  (cytosol)
   Genes: EEGBOGML_04280 or EEGBOGML_00973

58. 2-Dehydro-L-gulonate reductase to gluconate (NADH) (2DGULRGx)
   2-dehydro-L-idonate + hydron + NADH(2-) → D-gluconate + NAD(1-)  (cytosol)
   Genes: EEGBOGML_04860

59. malate decarboxylating oxidoreductase (decarboxylating) (MALDDH), EC 1.1.1.83
   (R)-malate(2-) + NAD(1-) → CO2 + NADH(2-) + pyruvate  (cytosol)
   Genes: EEGBOGML_02174

60. 3-(3-hydroxy-phenyl)propionate hydroxylase (3HPPPNH), EC 1.14.13.127
   3-(3-hydroxyphenyl)propanoate + hydron + NADH(2-) + dioxygen → 3-(2,3-dihydroxyphenyl)propanoate + H2O + NAD(1-)  (cytosol)
   Genes: EEGBOGML_01110

61. L-galactonate oxidoreductase (GALCTLO), EC 1.1.1.
   L-galactonate + NAD(1-) → hydron + NADH(2-) + D-tagaturonate  (cytosol)
   Genes: EEGBOGML_04286

62. Hydroxypyruvate reductase (NADH) (HPYRRx), EC 1.1.1.26, 1.1.1.29, 1.1.1.81
   hydron + 3-hydroxypyruvate + NADH(2-) → D-glycerate + NAD(1-)  (cytosol)
   Genes: EEGBOGML_03034 or EEGBOGML_04860

63. 7-?-hydroxysteroid dehydrogenase (CHOLID)
   Cholate c + NAD(1-) → 3alpha,12alpha-dihydroxy-7-oxo-5beta-cholanate + hydron + NADH(2-)  (cytosol)
   Genes: EEGBOGML_02407

64. Phenylpropanoate Dioxygenase (PPPNDO), EC 1.14.12.19
   hydron + NADH(2-) + dioxygen + 3-phenylpropionate → 3-(cis-5,6-dihydroxycyclohexa-1,3-dienyl)propanoate + NAD(1-)  (cytosol)
   Genes: EEGBOGML_03656 and EEGBOGML_03652 and EEGBOGML_03654 and EEGBOGML_03653

65. 3-Hydroxypropanal Dehydrogenase (3HPADHi)
   3-hydroxypropanal + H2O + NAD(1-) → 3-hydroxypropionate + 2 hydron + NADH(2-)  (cytosol)
   Genes: EEGBOGML_02731

66. 3-hydroxycinnamate hydroxylase (3HCINNMH), EC 1.14.13.127
   trans-3-coumarate + hydron + NADH(2-) + dioxygen → trans-caffeate + H2O + NAD(1-)  (cytosol)
   Genes: EEGBOGML_01110

67. ureidoglycolate dehydrogenase (URDGLYCD), EC 1.1.1.154, 1.1.1.350
   NAD(1-) + (-)-ureidoglycolate → hydron + NADH(2-) + oxalurate  (cytosol)
   Genes: GAP

68. Methylmalonyl-CoA decarboxylase (MMCD), EC 4.1.1.41, 4.1.1.9
   hydron + (S)-methylmalonyl-CoA(5-) → CO2 + propionyl-CoA(4-)  (cytosol)
   Genes: EEGBOGML_04066

69. Propanoyl-CoA: succinate CoA-transferase (PPCSCT), EC 2.8.3.1
   propionyl-CoA(4-) + succinate(2-) → propionate + succinyl-CoA(5-)  (cytosol)
   Genes: EEGBOGML_04067

70. acetate-CoA ligase (ADP-forming) (ACCOAL), EC 6.2.1.13
   ATP(4-) + coenzyme A(4-) + propionate → ADP(3-) + phosphate + propionyl-CoA(4-)  (cytosol)
   Genes: EEGBOGML_00383

71. Phosphate acetyltransferase (PTA2), EC 2.3.1.222, 2.3.1.8
   phosphate + propionyl-CoA(4-) → coenzyme A(4-) + propanoyl phosphate(2-)  (cytosol)
   Genes: EEGBOGML_03418

72. maltose O-acetyltransferase (MALTATr), EC 2.3.1.79
   acetyl-CoA(4-) + maltose ⇌ 1-O-acetylmaltose + coenzyme A(4-)  (cytosol)
   Genes: EEGBOGML_01225

73. D-glucose O-acetyltransferase (GLCATr), EC 2.3.1.79
   acetyl-CoA(4-) + D-glucopyranose ⇌ 6-O-acetyl-beta-D-glucose + coenzyme A(4-)  (cytosol)
   Genes: EEGBOGML_01225

74. 2-Oxobutanoate formate lyase (OBTFL), EC 2.3.1, 2.3.1.54
   2-oxobutanoate + coenzyme A(4-) → formate + propionyl-CoA(4-)  (cytosol)
   Genes: (EEGBOGML_03149 and EEGBOGML_03148 and EEGBOGML_03695) or (EEGBOGML_03149 and EEGBOGML_03148) or (EEGBOGML_03149 and EEGBOGML_04395)

75. Formyl-CoA Transferase (FORCT), EC 2.8.3.16
   formyl-CoA(4-) + oxalate(2-) ⇌ formate + oxalyl-CoA(5-)  (cytosol)
   Genes: EEGBOGML_03486

76. Oxalyl-CoA decarboxylase (OXCDC), EC 4.1.1.8
   hydron + oxalyl-CoA(5-) → CO2 + formyl-CoA(4-)  (cytosol)
   Genes: EEGBOGML_03485

77. acrylyl-CoA reductase (PCNO), EC 1.3.1.-, 1.3.1.84
   NADP(3-) + propionyl-CoA(4-) ⇌ hydron + NADPH(4-) + acryloyl-CoA(4-)  (cytosol)
   Genes: EEGBOGML_04529

78. 2,5-diketo-D-gluconate reductase (NADH) (DKGLCNR2x)
   2,5-didehydro-D-gluconate + hydron + NADH(2-) → 5-dehydro-D-gluconate + NAD(1-)  (cytosol)
   Genes: EEGBOGML_04860

79. 5-dehydro-D-gluconate reductase (5DGLCNR), EC 1.1.1, 1.1.1.69
   5-dehydro-D-gluconate + hydron + NADPH(4-) → D-gluconate + NADP(3-)  (cytosol)
   Genes: GAP

80. 1,3-propanediol dehydrogenase (13PPDH2)
   3-hydroxypropanal + hydron + NADPH(4-) ⇌ propane-1,3-diol + NADP(3-)  (cytosol)
   Genes: EEGBOGML_04279

81. oxepin-CoA hydrolase/ 3-oxo-5,6-dehydrosuberyl-CoA semialdehyde dehydrogenase (NADP+) (OXCOAHDH)
   2-oxepin-2(3H)-ylideneacetyl-CoA(4-) + 2 H2O + NADP(3-) → 3-oxo-5,6-dehydrosuberyl-CoA(5-) + 2 hydron + NADPH(4-)  (cytosol)
   Genes: GAP

82. 3-oxo-5,6-dehydrosuberyl-CoA thiolase (OXDHCOAT), EC 2.3.1.223
   3-oxo-5,6-dehydrosuberyl-CoA(5-) + coenzyme A(4-) → 2,3-didehydroadipoyl-CoA(5-) + acetyl-CoA(4-)  (cytosol)
   Genes: GAP

83. 2,3-dehydroadipyl-CoA hydratase (DHACOAH), EC 4.2.1.17
   2,3-didehydroadipoyl-CoA(5-) + H2O ⇌ (3S)-hydroxyadipyl-CoA(5-)  (cytosol)
   Genes: GAP

84. 3-hydroxyadipyl-CoA dehydrogenase (NAD+) (HADPCOADH3), EC 1.1.1.157, 1.1.1.35
   (3S)-hydroxyadipyl-CoA(5-) + NAD(1-) ⇌ hydron + NADH(2-) + 3-oxoadipyl-CoA(5-)  (cytosol)
   Genes: GAP

85. 2-Dehydro-L-gulonate reductase to gluconate (NADPH) (2DGULRGy)
   2-dehydro-L-idonate + hydron + NADPH(4-) → D-gluconate + NADP(3-)  (cytosol)
   Genes: EEGBOGML_04860

86. NADPH-dependent curcumin reductase (CURR)
   curcumin + hydron + NADPH(4-) → dihydrocurcumin + NADP(3-)  (cytosol)
   Genes: EEGBOGML_02626

87. NADPH-dependent dihydrocurcumin reductase (DHCURR)
   dihydrocurcumin + hydron + NADPH(4-) → NADP(3-) + tetrahydrocurcumin  (cytosol)
   Genes: EEGBOGML_02626

88. myo-Inositol:oxygen oxidoreductase (INOSTO), EC 1.13.99.1
   myo-inositol + dioxygen ⇌ D-glucopyranuronate + H2O + hydron  (cytosol)
   Genes: EEGBOGML_04764

89. Propane-1,2-diol:NADP+ 1-oxidoreductase (PPDOy), EC 1.1.1
   hydron + (R)-lactaldehyde + NADPH(4-) → (R)-propane-1,2-diol + NADP(3-)  (cytosol)
   Genes: GAP

90. aldehyde dehydrogenase (phenylacetaldehyde, NAD) (ALDD19xr), EC 1.2.1.39, 1.2.1.5
   H2O + NAD(1-) + phenylacetaldehyde ⇌ 2 hydron + NADH(2-) + phenylacetate  (cytosol)
   Genes: GAP

91. 3-sulfolactaldehyde reductase (3SLAR)
   hydron + NADH(2-) + 3-sulfolactaldehyde(1-) → 3-sulfopropanediol(1-) + NAD(1-)  (cytosol)
   Genes: GAP

92. lacaldehyde reductase (S-propane-1,2-diol forming) (LCARSyi)
   hydron + (S)-lactaldehyde + NADPH(4-) → (S)-propane-1,2-diol + NADP(3-)  (cytosol)
   Genes: GAP

93. ring 1,2-phenylacetyl-CoA epoxidase (NADPH) (PACCOAE)
   hydron + NADPH(4-) + dioxygen + phenylacetyl-CoA(4-) → H2O + NADP(3-) + 2-(1,2-epoxy-1,2-dihydrophenyl)acetyl-CoA(4-)  (cytosol)
   Genes: GAP

94. ring 1,2-epoxyphenylacetyl-CoA isomerase (oxepin-CoA forming) (REPHACCOAI)
   2-(1,2-epoxy-1,2-dihydrophenyl)acetyl-CoA(4-) ⇌ 2-oxepin-2(3H)-ylideneacetyl-CoA(4-)  (cytosol)
   Genes: GAP

95. phenylacetate-CoA ligase (PACCOAL), EC 6.2.1.30
   ATP(4-) + coenzyme A(4-) + phenylacetate → adenosine 5'-monophosphate(2-) + phenylacetyl-CoA(4-) + diphosphate(3-)  (cytosol)
   Genes: GAP

96. phenylacetyl-CoA thioesterase (PACOAT)
   H2O + phenylacetyl-CoA(4-) → coenzyme A(4-) + hydron + phenylacetate  (cytosol)
   Genes: GAP

97. acetyl-CoA:acetoacetyl-CoA transferase (ACACCT), EC 2.8.3.8, 2.8.3.9
   acetoacetate + acetyl-CoA(4-) → acetoacetyl-CoA(4-) + acetate  (cytosol)
   Genes: (EEGBOGML_03340 and EEGBOGML_03339) or EEGBOGML_02330

98. Acetyl-CoA:hexanoate-CoA transferase (HXCT), EC 2.8.3.8
   acetyl-CoA(4-) + hexanoate → acetate + hexanoyl-CoA(4-)  (cytosol)
   Genes: EEGBOGML_03340 and EEGBOGML_03339

99. 2-methylcitrate synthase (MCITS), EC 2.3.3.5
   H2O + oxaloacetate(2-) + propionyl-CoA(4-) → 2-methylcitrate(3-) + coenzyme A(4-) + hydron  (cytosol)
   Genes: GAP

100. 2-methylcitrate dehydratase (MCITD), EC 4.2.1.79
   2-methylcitrate(3-) → (Z)-but-2-ene-1,2,3-tricarboxylate + H2O  (cytosol)
   Genes: GAP

101. 2-methylisocitrate dehydratase (MICITDr), EC 4.2.1.99
   (Z)-but-2-ene-1,2,3-tricarboxylate + H2O ⇌ (2S,3R)-3-hydroxybutane-1,2,3-tricarboxylate  (cytosol)
   Genes: EEGBOGML_00876

102. methylisocitrate lyase (MCITL2), EC 4.1.3.30
   (2S,3R)-3-hydroxybutane-1,2,3-tricarboxylate ⇌ pyruvate + succinate(2-)  (cytosol)
   Genes: GAP

103. 2-dehydro-3-deoxy-6-phosphogalactonate aldolase (DDPGALA), EC 4.1.2.21, 4.1.2.55
   6-phosphonato-2-dehydro-3-deoxy-D-galactate(3-) ⇌ glyceraldehyde 3-phosphate(2-) + pyruvate  (cytosol)
   Genes: EEGBOGML_00010

104. Glyceraldehyde-3-phosphate phosphatase (GAPP)
   glyceraldehyde 3-phosphate(2-) + H2O → D-glyceraldehyde + phosphate  (cytosol)
   Genes: EEGBOGML_02245

105. 2-keto-3-deoxy-L-rhamnonate aldolase (LKDRA)
   2-dehydro-3-deoxy-L-rhamnonate ⇌ (S)-lactaldehyde + pyruvate  (cytosol)
   Genes: EEGBOGML_03368

106. 2-dehydro-3-deoxy-D-arabinonate Aldolase (2DDARAA)
   2-dehydro-3-deoxy-D-arabinonate ⇌ (Z)-1,2-ethenediol + pyruvate  (cytosol)
   Genes: GAP

107. Methylmalonyl-CoA mutase (MMM)
   succinyl-CoA(5-) → (S)-methylmalonyl-CoA(5-)  (cytosol)
   Genes: EEGBOGML_04064

108. glucuronate isomerase (D-galacturonate) (GUI2), EC 5.3.1.12
   aldehydo-D-galacturonate ⇌ D-tagaturonate  (cytosol)
   Genes: EEGBOGML_04371

109. 2-hydroxy-6-ketonona-2,4-dienedioic acid hydrolase (HKNDDH), EC 3.7.1.14
   H2O + 2-hydroxy-6-oxonona-2,4-dienedioate → hydron + 2-oxopent-4-enoate + succinate(2-)  (cytosol)
   Genes: EEGBOGML_01112

110. 2-oxopent-4-enoate hydratase (OP4ENH), EC 4.2.1.80
   H2O + 2-oxopent-4-enoate → (S)-4-hydroxy-2-oxopentanoate  (cytosol)
   Genes: EEGBOGML_01113

111. 4-hydroxy-2-oxopentanoate aldolase (HOPNTAL), EC 4.1.2, 4.1.2.n4, 4.1.3.39
   (S)-4-hydroxy-2-oxopentanoate → acetaldehyde + pyruvate  (cytosol)
   Genes: EEGBOGML_01115

112. xylose isomerase (XYLI2), EC 5.3.1.5
   D-glucopyranose ⇌ beta-D-fructofuranose  (cytosol)
   Genes: GAP

113. 2-hydroxy-6-ketononotrienedioate hydrolase (HKNTDH_1), EC 3.7.1.14
   H2O + 2-hydroxy-6-oxonona-2,4,7-trienedioate → fumarate(2-) + hydron + 2-oxopent-4-enoate  (cytosol)
   Genes: EEGBOGML_01112

114. trehalose-6-phosphate hydrolase (TRE6PH), EC 3.2.1.122, 3.2.1.93
   H2O + alpha,alpha-trehalose 6-phosphate(2-) → D-glucopyranose 6-phosphate(2-) + D-glucopyranose  (cytosol)
   Genes: EEGBOGML_00563

115. Fructoselysine phosphate deglycase (FRULYSDG)
   fructoselysine 6-phosphate(1-) + H2O ⇌ D-glucopyranose 6-phosphate(2-) + L-lysinium(1+)  (cytosol)
   Genes: GAP

116. trehalose-phosphatase (TRE6PP), EC 3.1.3.12
   H2O + alpha,alpha-trehalose 6-phosphate(2-) → phosphate + alpha,alpha-trehalose  (cytosol)
   Genes: EEGBOGML_02076

117. alpha,alpha-trehalase (TREH), EC 3.2.1.28
   H2O + alpha,alpha-trehalose → 2 D-glucopyranose  (cytosol)
   Genes: EEGBOGML_04818

118. UDPglucose 4-epimerase (UDPG4E), EC 5.1.3.2
   UDP-alpha-D-glucose(2-) ⇌ UDP-alpha-D-galactose(2-)  (cytosol)
   Genes: EEGBOGML_01535

119. hexokinase (D-mannose:ATP) (HEX4), EC 2.7.1.1, 2.7.1.7
   ATP(4-) + D-mannopyranose → ADP(3-) + hydron + alpha-D-mannose 6-phosphate(2-)  (cytosol)

120. phosphomannomutase (PMANM), EC 5.4.2.8
   alpha-D-mannose 1-phosphate(2-) ⇌ alpha-D-mannose 6-phosphate(2-)  (cytosol)
   Genes: EEGBOGML_01815

121. mannose 6-phosphate phosphatase (MN6PP)
   H2O + alpha-D-mannose 6-phosphate(2-) → D-mannopyranose + phosphate  (cytosol)
   Genes: EEGBOGML_01601 or EEGBOGML_02245 or EEGBOGML_00006 or EEGBOGML_00102

122. L-ribulokinase (L-ribulose) (RBK_L1), EC 2.7.1.16
   ATP(4-) + L-ribulose → ADP(3-) + hydron + L-ribulose 5-phosphate(2-)  (cytosol)
   Genes: EEGBOGML_00819

123. 2-dehydro-3-deoxygluconokinase (DDGLK), EC 2.7.1.178, 2.7.1.45
   2-dehydro-3-deoxy-D-gluconate + ATP(4-) → 2-dehydro-3-deoxy-6-phosphonato-D-gluconate(3-) + ADP(3-) + hydron  (cytosol)
   Genes: EEGBOGML_04826

124. fructose-1-phosphate kinase (FRUK), EC 2.7.1.56
   ATP(4-) + beta-D-fructofuranose 1-phosphate(2-) → ADP(3-) + beta-D-fructofuranose 1,6-bisphosphate(4-) + hydron  (cytosol)
   Genes: EEGBOGML_03281

125. L-fuculokinase (FCLK), EC 2.7.1.51
   ATP(4-) + L-fuculose → ADP(3-) + L-fuculose 1-phosphate(2-) + hydron  (cytosol)
   Genes: EEGBOGML_03955

126. N-acetyl-D-mannosamine kinase (AMANK), EC 2.7.1.60
   N-acetyl-D-mannosamine + ATP(4-) → N-acetyl-D-mannopyranosamine 6-phosphate(2-) + ADP(3-) + hydron  (cytosol)
   Genes: EEGBOGML_04496

127. N-acetylmannosamine 6-phosphate epimerase (AMANAPEr), EC 5.1.3.9
   N-acetyl-D-mannopyranosamine 6-phosphate(2-) ⇌ N-acetyl-D-glucosamine 6-phosphate(2-)  (cytosol)
   Genes: EEGBOGML_04497

128. N-acetylglucosamine-6-phosphate deacetylase (AGDC), EC 3.5.1.25
   N-acetyl-D-glucosamine 6-phosphate(2-) + H2O → acetate + alpha-D-glucosamine 6-phosphate(1-)  (cytosol)
   Genes: EEGBOGML_01453

129. glucosamine-6-phosphate deaminase (G6PDA), EC 3.5.99.6
   alpha-D-glucosamine 6-phosphate(1-) + H2O → beta-D-fructofuranose 6-phosphate(2-) + ammonium  (cytosol)
   Genes: EEGBOGML_01454

130. 2-dehydro-3-deoxygalactonokinase (DDGALK), EC 2.7.1.178, 2.7.1.58
   2-dehydro-3-deoxy-D-galactonate + ATP(4-) → 6-phosphonato-2-dehydro-3-deoxy-D-galactate(3-) + ADP(3-) + hydron  (cytosol)
   Genes: EEGBOGML_00121

131. ribose 1-phosphokinase (R1PK)
   ATP(4-) + alpha-D-ribose 1-phosphate(2-) → ADP(3-) + hydron + alpha-D-ribose 1,5-bisphosphate(4-)  (cytosol)

132. ribose-1,5-bisphosphokinase (R15BPK), EC 2.7.4.23
   ATP(4-) + alpha-D-ribose 1,5-bisphosphate(4-) → ADP(3-) + 5-O-phosphonato-alpha-D-ribofuranosyl diphosphate(5-)  (cytosol)
   Genes: EEGBOGML_00412

133. Allose kinase (ALLK), EC 2.7.1.55
   aldehydo-D-allose + ATP(4-) → ADP(3-) + D-allose 6-phosphate(2-) + hydron  (cytosol)
   Genes: EEGBOGML_00401

134. Allose 6-phosphate isomerase (ALLPI), EC 5.3.1.6
   D-allose 6-phosphate(2-) ⇌ D-psicose 6-phosphate(2-)  (cytosol)
   Genes: EEGBOGML_00408

135. rhamnulokinase (RMK), EC 2.7.1.5
   ATP(4-) + L-rhamnulose → ADP(3-) + hydron + L-rhamnulose 1-phosphate(2-)  (cytosol)
   Genes: EEGBOGML_00192

136. L-xylulokinase (XYLK2), EC 2.7.1.53
   ATP(4-) + L-xylulose → ADP(3-) + hydron + L-xylulose 5-phosphate(2-)  (cytosol)
   Genes: EEGBOGML_00819 or EEGBOGML_04890

137. ?-D-ribose 1-methylphosphonate 5-triphosphate synthase (ARMEPNS)
   ATP(4-) + methylphosphonate(1-) → adenine + alpha-D-ribose 1-methylphosphonate 5-triphosphate(5-)  (cytosol)
   Genes: EEGBOGML_00414 and EEGBOGML_00418 and EEGBOGML_00417 and EEGBOGML_00419

138. RPnTP hydrolase (RPNTPH)
   H2O + alpha-D-ribose 1-methylphosphonate 5-triphosphate(5-) → hydron + diphosphate(3-) + alpha-D-ribose 1-methylphosphonate 5-phosphate(3-)  (cytosol)
   Genes: EEGBOGML_00413

139. carbon-phosphorous lyase (CPL)
   alpha-D-ribose 1-methylphosphonate 5-phosphate(3-) → methane + 5-phosphonato-alpha-D-ribose cyclic-1,2-phosphate(3-)  (cytosol)
   Genes: EEGBOGML_00416

140. 5-phospho-?-D-ribosyl 1,2-cyclic phosphate phosphodiesterase (PRCPD)
   H2O + 5-phosphonato-alpha-D-ribose cyclic-1,2-phosphate(3-) → hydron + alpha-D-ribose 1,5-bisphosphate(4-)  (cytosol)
   Genes: EEGBOGML_00410

141. Fructoselysine Kinase (FRULYSK)
   ATP(4-) + fructosyllysine(1+) → ADP(3-) + fructoselysine 6-phosphate(1-) + hydron  (cytosol)
   Genes: GAP

142. 6-deoxy-6-sulfofructose kinase (6D6SFK)
   ATP(4-) + 6-deoxy-6-sulfo-D-fructofuranose(1-) → ADP(3-) + hydron + 6-deoxy-6-sulfo-D-fructofuranose 1-phosphate(3-)  (cytosol)
   Genes: EEGBOGML_00163

143. 6-deoxy-6-sulfofructose-1-phosphate aldolase (6D6SPA)
   6-deoxy-6-sulfo-D-fructofuranose 1-phosphate(3-) → glycerone phosphate(2-) + 3-sulfolactaldehyde(1-)  (cytosol)
   Genes: GAP

144. arabinose-5-phosphate isomerase (A5PISO), EC 5.3.1.13
   D-ribulose 5-phosphate(2-) ⇌ aldehydo-D-arabinose 5-phosphate(2-)  (cytosol)
   Genes: EEGBOGML_04476 or EEGBOGML_03792 or EEGBOGML_04220

145. L-rhamnose isomerase (RMI), EC 5.3.1.14
   L-rhamnopyranose ⇌ L-rhamnulose  (cytosol)
   Genes: EEGBOGML_00191

146. L(+)-tartrate dehydratase (TARTD), EC 4.2.1.32
   L-tartrate(2-) → H2O + oxaloacetate(2-)  (cytosol)
   Genes: EEGBOGML_04338 and EEGBOGML_04337

147. D-mannonate hydrolyase (MNNH), EC 4.2.1.8
   D-mannonate → 2-dehydro-3-deoxy-D-gluconate + H2O  (cytosol)
   Genes: EEGBOGML_00674

148. altronate hydrolase (ALTRH), EC 4.2.1.7
   D-altronate → 2-dehydro-3-deoxy-D-gluconate + H2O  (cytosol)
   Genes: EEGBOGML_00504

149. b-galactosidase (LACZ), EC 3.2.1.108, 3.2.1.23
   H2O + lactose → alpha-D-galactose + D-glucopyranose  (cytosol)
   Genes: EEGBOGML_01107

150. Phosphoglycolate phosphatase (PGLYCP), EC 3.1.3.18
   2-phosphonatoglycolate(3-) + H2O → glycolate + phosphate  (cytosol)
   Genes: EEGBOGML_04652

151. Glycolate oxidase (GLYCTO2)
   glycolate + ubiquinone-8 → glyoxylate + ubiquinol-8  (cytosol)
   Genes: EEGBOGML_04253 and EEGBOGML_04252 and EEGBOGML_04251

152. Glycolate oxidase (GLYCTO3)
   glycolate + menaquinone-8 → glyoxylate + menaquinol-8  (cytosol)
   Genes: EEGBOGML_04253 and EEGBOGML_04252 and EEGBOGML_04251

153. Glycolate oxidase (GLYCTO4)
   2-demethylmenaquinone-8 + glycolate → 2-demethylmenaquinol-8 + glyoxylate  (cytosol)
   Genes: EEGBOGML_04253 and EEGBOGML_04252 and EEGBOGML_04251

154. adenosine hydrolase (ADNUC), EC 3.2.2.1, 3.2.2.7, 3.2.2.8
   adenosine + H2O → adenine + D-ribofuranose  (cytosol)
   Genes: EEGBOGML_00786

155. L-arabinose isomerase (ARAI), EC 5.3.1.4, 5.3.1.5
   aldehydo-L-arabinose ⇌ L-ribulose  (cytosol)
   Genes: EEGBOGML_00818

156. L-fucose isomerase (FCI), EC 5.3.1.3
   alpha-L-fucose ⇌ L-fuculose  (cytosol)
   Genes: EEGBOGML_03954

157. N-acetylmuramate 6-phosphate hydrolase (ACM6PH), EC 4.2.1.126
   N-acetyl-beta-muramate 6-phosphate + H2O → N-acetyl-D-glucosamine 6-phosphate(2-) + (R)-lactate  (cytosol)
   Genes: EEGBOGML_03540

158. Cytidine hydrolase (CYTDH), EC 3.2.2.3, 3.2.2.8
   cytidine + H2O → cytosine + D-ribofuranose  (cytosol)
   Genes: EEGBOGML_03274 or EEGBOGML_01430 or EEGBOGML_00786

159. Taurine dioxygenase (TAUDO), EC 1.14.11.17
   2-oxoglutarate(2-) + dioxygen + taurine → ammonioacetaldehyde + CO2 + hydron + sulfite + succinate(2-)  (cytosol)
   Genes: EEGBOGML_01127

160. phosphopentomutase 2 (deoxyribose) (PPM2), EC 5.4.2.7
   2-deoxy-alpha-D-ribose 1-phosphate(2-) ⇌ 2-deoxy-D-ribofuranose 5-phosphate(2-)  (cytosol)
   Genes: EEGBOGML_00733

161. deoxyribose-phosphate aldolase (DRPA), EC 4.1.2.4
   2-deoxy-D-ribofuranose 5-phosphate(2-) → acetaldehyde + glyceraldehyde 3-phosphate(2-)  (cytosol)
   Genes: EEGBOGML_00731

162. N-Acetylneuraminate lyase (ACNML), EC 4.1.3.3
   N-acetyl-beta-neuraminate → N-acetyl-D-mannosamine + pyruvate  (cytosol)
   Genes: EEGBOGML_04499

163. glucarate dehydratase (GLCRD), EC 4.2.1.40
   D-glucarate(2-) → 5-dehydro-4-deoxy-D-glucarate(2-) + H2O  (cytosol)
   Genes: EEGBOGML_03940 or EEGBOGML_03939

164. 5-dehydro-4-deoxyglucarate aldolase (GLCRAL), EC 4.1.2.20
   5-dehydro-4-deoxy-D-glucarate(2-) → 2-hydroxy-3-oxopropanoate + pyruvate  (cytosol)
   Genes: EEGBOGML_04404

165. hydroxypyruvate isomerase (HPYRI), EC 5.3.1.22
   3-hydroxypyruvate ⇌ 2-hydroxy-3-oxopropanoate  (cytosol)
   Genes: EEGBOGML_01280

166. Arbutin 6-phosphate glucohydrolase (AB6PGH), EC 3.2.1.86
   arbutin 6-phosphate(2-) + H2O → D-glucopyranose 6-phosphate(2-) + hydroquinone  (cytosol)
   Genes: EEGBOGML_04047 or EEGBOGML_03784

167. Phytase (periplasm) (PHYTSpp)
   6 H2O + myo-inositol hexakisphosphate(12-) → myo-inositol + 6 phosphate  (periplasm)
   Genes: EEGBOGML_03069

168. alpha,alpha-trehalase (periplasm) (TREHpp), EC 3.2.1.28
   H2O + alpha,alpha-trehalose → 2 D-glucopyranose  (periplasm)
   Genes: EEGBOGML_02881

169. Lyxose isomerase (LYXI), EC 5.3.1.-
   L-lyxopyranose → L-xylulose  (cytosol)
   Genes: EEGBOGML_00191

170. aldose-1-epimerase (GALM2pp), EC 5.1.3.3
   beta-D-galactose → alpha-D-galactose  (periplasm)
   Genes: EEGBOGML_01532

171. UDPgalactose pyrophosphohydrolase (UDPGALPpp), EC 3.6.1.45
   H2O + UDP-alpha-D-galactose(2-) → alpha-D-galactose 1-phosphate(2-) + 2 hydron + uridine 5'-monophosphate(2-)  (periplasm)
   Genes: EEGBOGML_01248

172. D-galactose 1-phosphatase (GAL1PPpp), EC 3.1.3.94
   alpha-D-galactose 1-phosphate(2-) + H2O → alpha-D-galactose + phosphate  (periplasm)
   Genes: EEGBOGML_03056

173. UDP-N-acetyl-D-glucosamine pyrophosphohydrolase (periplasm) (UACGAMPpp), EC 3.6.1.45
   H2O + UDP-N-acetyl-alpha-D-glucosamine(2-) → N-acetyl-alpha-D-glucosamine 1-phosphate(2-) + 2 hydron + uridine 5'-monophosphate(2-)  (periplasm)
   Genes: EEGBOGML_01248

174. N-acetyl-D-glucosamine 1-phosphatase (periplasm) (ACGAM1PPpp), EC 3.1.3.10
   N-acetyl-alpha-D-glucosamine 1-phosphate(2-) + H2O → N-acetyl-D-glucosamine + phosphate  (periplasm)

175. UDP-N-acetyl-D-galactosamine pyrophosphohydrolase (periplasm) (UACGALPpp), EC 3.6.1.45
   H2O + UDP-N-acetyl-alpha-D-galactosamine(2-) → N-acetyl-alpha-D-galactosamine 1-phosphate(2-) + 2 hydron + uridine 5'-monophosphate(2-)  (periplasm)
   Genes: EEGBOGML_01248

176. N-acetyl-D-galactosamine 1-phosphatase (periplasm) (ACGAL1PPpp), EC 3.1.3.10
   N-acetyl-alpha-D-galactosamine 1-phosphate(2-) + H2O → N-acetyl-alpha-D-galactosamine + phosphate  (periplasm)

177. UDP-D-glucuronate pyrophosphohydrolase (periplasm) (UGLCURPpp)
   H2O + UDP-alpha-D-glucuronate(3-) → 1-phosphonato-alpha-D-glucuronate(3-) + 2 hydron + uridine 5'-monophosphate(2-)  (periplasm)
   Genes: EEGBOGML_01248

178. Glucuronate 1-phosphate phosphatase (periplasm) (GUR1PPpp)
   1-phosphonato-alpha-D-glucuronate(3-) + H2O → D-glucopyranuronate + phosphate  (periplasm)

179. b-galactosidase (LACZpp), EC 3.2.1.108, 3.2.1.23
   H2O + lactose → alpha-D-galactose + D-glucopyranose  (periplasm)
   Genes: EEGBOGML_01664

180. L-fucose isomerase (ARABDI), EC 5.3.1.3
   D-arabinopyranose ⇌ D-ribulose  (cytosol)
   Genes: EEGBOGML_03954

181. ribose 5-phosphate phosphatase (R5PPpp)
   H2O + D-ribofuranose 5-phosphate(2-) → phosphate + D-ribofuranose  (periplasm)
   Genes: EEGBOGML_00362 or EEGBOGML_01139

182. Uridine hydrolase (URIH), EC 3.2.2.3
   H2O + uridine → D-ribofuranose + uracil  (cytosol)
   Genes: EEGBOGML_03274 or EEGBOGML_01430 or EEGBOGML_00786

183. galactarate dehydratase (GALCTD), EC 4.2.1.42
   galactarate(2-) → 5-dehydro-4-deoxy-D-glucarate(2-) + H2O  (cytosol)
   Genes: EEGBOGML_04408

184. glycerol 2-phosphate phosphatase (periplasmic) (G2PPpp), EC 3.1.3.19
   glycerol 2-phosphate(2-) + H2O → glycerol + phosphate  (periplasm)
   Genes: EEGBOGML_00362 or EEGBOGML_01139

185. UDPglucose pyrophosphohydrolase (UDPGPpp), EC 3.6.1.45, 3.6.1.8, 3.6.1.9
   H2O + UDP-alpha-D-glucose(2-) → D-glucopyranose 1-phosphate(2-) + 2 hydron + uridine 5'-monophosphate(2-)  (periplasm)
   Genes: EEGBOGML_01248

186. galactonate dehydratase (GALCTND), EC 4.2.1.140, 4.2.1.6
   D-galactonate → 2-dehydro-3-deoxy-D-galactonate + H2O  (cytosol)
   Genes: EEGBOGML_00014 and EEGBOGML_03349

187. 2-deoxyglucose-6-phosphatase (2DOXG6PP), EC 3.1.3.68
   2-deoxy-D-glucopyranose 6-phosphate(2-) + H2O → 2-deoxy-D-glucopyranose + phosphate  (cytosol)
   Genes: EEGBOGML_00102 or EEGBOGML_02245 or EEGBOGML_03414 or EEGBOGML_01213

188. 6-phospho-beta-glucosidase (BGLA1)
   6-phosphonato-beta-D-glucosyl-(1->4)-D-glucose(2-) + H2O → D-glucopyranose 6-phosphate(2-) + D-glucopyranose  (cytosol)
   Genes: EEGBOGML_02238 or EEGBOGML_03784

189. D(-)-tartrate dehydratase (DTARTD), EC 4.2.1.81
   D-tartrate(2-) → H2O + oxaloacetate(2-)  (cytosol)
   Genes: EEGBOGML_00439

190. cyclic bis(3->5')diguanylate phosphodiesterase (CDGUNPD)
   c-di-GMP(2-) + H2O → pGpG(3-) + hydron  (cytosol)
   Genes: EEGBOGML_03612 or EEGBOGML_02581 or EEGBOGML_04825 or EEGBOGML_02751

191. Phosphogluconate phosphatase (GNP)
   6-phosphonatooxy-D-gluconate + H2O → D-gluconate + phosphate  (cytosol)
   Genes: EEGBOGML_05054 or EEGBOGML_03810

192. glycerol-2-phosphate phosphatase (G2PP), EC 3.1.3.19
   glycerol 2-phosphate(2-) + H2O → glycerol + phosphate  (cytosol)
   Genes: EEGBOGML_03647

193. 2-hydroxyethyldisulfide reductase (2HESR)
   2,2'-dithiodiethanol + 2 glutathionate(1-) → glutathione disulfide(2-) + 2 mercaptoethanol  (cytosol)
   Genes: EEGBOGML_04260 or EEGBOGML_03423

194. chito-oligosaccharide mono-deacetylase (DC6PDA)
   diacetylchitobiose-6'-phosphate(2-) + H2O → acetate + N'-monoacetylchitobiose-6'-phosphate(1-)  (cytosol)
   Genes: EEGBOGML_02239

195. monoacetylchitobiose-6-phosphate hydrolase (MC6PH)
   H2O + N'-monoacetylchitobiose-6'-phosphate(1-) → N-acetyl-D-glucosamine 6-phosphate(2-) + 2-ammonio-2-deoxy-D-glucopyranose  (cytosol)
   Genes: EEGBOGML_02238

196. erythrose-4-phosphate phosphatase (E4PP)
   D-erythrose 4-phosphate(2-) + H2O → D-erythrose + phosphate  (cytosol)
   Genes: EEGBOGML_01601 or EEGBOGML_03414 or EEGBOGML_03810 or EEGBOGML_00102 or EEGBOGML_02245

197. Ribulose-5-Phosphate Phosphatase (RU5PP)
   H2O + D-ribulose 5-phosphate(2-) → phosphate + D-ribulose  (cytosol)
   Genes: EEGBOGML_03414

198. 3-phosphohydroxypyruvate phosphatase (HPYRP)
   3-phosphonatooxypyruvate(3-) + H2O → 3-hydroxypyruvate + phosphate  (cytosol)
   Genes: EEGBOGML_02160

199. L-rhamnonate dehydratase (RHMND)
   L-rhamnonate ⇌ H2O + 2-dehydro-3-deoxy-L-rhamnonate  (cytosol)
   Genes: EEGBOGML_03370

200. D-fructose 1-phosphate phosphatase (F1PP)
   beta-D-fructofuranose 1-phosphate(2-) + H2O → beta-D-fructofuranose + phosphate  (cytosol)
   Genes: EEGBOGML_03810 or EEGBOGML_03414 or EEGBOGML_01601 or EEGBOGML_00006

201. xylose isomerase (XYLI1), EC 5.3.1.5
   D-xylopyranose ⇌ D-xylulose  (cytosol)
   Genes: GAP

202. 2-O-alpha-mannosyl-6-phosphate-D-glycerate hydrolase (MANPGH), EC 3.2.1.170
   H2O + 2-O-(6-phospho-alpha-D-mannosyl)-D-glycerate → D-glycerate + alpha-D-mannose 6-phosphate(2-)  (cytosol)
   Genes: GAP

203. fructoselysine 3-epimerase (FRULYSE)
   psicosyllysine(1+) ⇌ fructosyllysine(1+)  (cytosol)
   Genes: GAP

204. D-xylonate dehydratase (DXYLTD)
   D-xylonate ⇌ 2-dehydro-3-deoxy-D-arabinonate + H2O  (cytosol)
   Genes: GAP

205. phenylhydantoinase (PHDA)
   D-5-phenylhydantoin + H2O → N-carbamoyl-D-phenylglycine  (cytosol)
   Genes: GAP

206. hydroxyphenylacetyl-CoA thioesterase (HPACOAT)
   3,4-dihydroxyphenylacetyl-CoA(4-) + H2O → (3,4-dihydroxyphenyl)acetate + coenzyme A(4-) + hydron  (cytosol)
   Genes: GAP

207. sulfoquinovosidase (SQGH)
   H2O + 3-(alpha-D-6-sulfoquinovosyl)-sn-glycerol(1-) → glycerol + 6-sulfo-alpha-D-quinovose(1-)  (cytosol)
   Genes: GAP

208. sulfoquinovose isomerase (SQVOSI)
   6-sulfo-alpha-D-quinovose(1-) → 6-deoxy-6-sulfo-D-fructofuranose(1-)  (cytosol)
   Genes: GAP